# Cardiolipin Biosynthesis CL(10:0/11:0/i-17:0/25:0) (SMP0176364, PW178056)

Organism: Homo sapiens
Category: Metabolic

## Description
Cardiolipin (CL) is an important component of the inner mitochondrial membrane where it constitutes about 20% of the total lipid composition. It is essential for the optimal function of numerous enzymes that are involved in mitochondrial energy metabolism (Wikipedia). Cardiolipin biosynthesis occurs mainly in the mitochondria, but there also exists an alternative synthesis route for CDP-diacylglycerol that takes place in the endoplasmic reticulum. This second route may supplement this pathway. All membrane-localized enzymes are coloured dark green in the image. First, dihydroxyacetone phosphate (or glycerone phosphate) from glycolysis is used by the cytosolic enzyme glycerol-3-phosphate dehydrogenase [NAD(+)] to synthesize sn-glycerol 3-phosphate. Second, the mitochondrial outer membrane enzyme glycerol-3-phosphate acyltransferase esterifies an acyl-group to the sn-1 position of sn-glycerol 3-phosphate to form 1-acyl-sn-glycerol 3-phosphate (lysophosphatidic acid or LPA). Third, the enzyme 1-acyl-sn-glycerol-3-phosphate acyltransferase converts LPA into phosphatidic acid (PA or 1,2-diacyl-sn-glycerol 3-phosphate) by esterifying an acyl-group to the sn-2 position of the glycerol backbone. PA is then transferred to the inner mitochondrial membrane to continue cardiolipin synthesis. Fourth, magnesium-dependent phosphatidate cytidylyltransferase catalyzes the conversion of PA into CDP-diacylglycerol. Fifth, CDP-diacylglycerol--glycerol-3-phosphate 3-phosphatidyltransferase synthesizes phosphatidylglycerophosphate (PGP). Sixth, phosphatidylglycerophosphatase and protein-tyrosine phosphatase dephosphorylates PGP to form phosphatidylglycerol (PG). Last, cardiolipin synthase catalyzes the synthesis of cardiolipin by transferring a phosphatidyl group from a second CDP-diacylglycerol to PG. It requires a divalent metal cation cofactor.

## References
PMID 16678169, PMID 21173190, PMID 22409430, PMID 18238778, PMID 24549054, PMID 7772607, PMID 14702039, PMID 17974005